One subsystem of AGORA2 Escherichia coli 90 0091, a genome-scale metabolic model of Escherichia coli 90 0091, version 2.01: 12 reactions and 24 genes.

- L-cysteinylglycine + Water → L-cysteine + Glycine in the cytosol. Alanyl Aminopeptidase (Cys-Gly) (EC 3.4.11.1, 3.4.11.2, 3.4.11.23, 3.4.13.-, 3.4.13.18), encoded by (WP_001018194.1 or BC08_RS02345) or BC08_RS00760 or BC08_RS18870 or BC08_RS06870 or BC08_RS02890 or (BC08_RS29775 or BC08_RS29770) or (WP_000133587.1 or BC08_RS19550) or (BC08_RS01055 or BC08_RS29775 or BC08_RS29770). Rhea 28786; KEGG R00899; MetaNetX MNXR95828.
- ATP + L-cysteine + L-glutamate → ADP + gamma-L-Glutamyl-L-cysteine + proton + hydrogenphosphate in the cytosol. Gamma-Glutamylcysteine Synthetase (EC 6.3.2.2), encoded by BC08_RS20325 or WP_000611787.1. Rhea 13288; KEGG R00894; MetaNetX MNXR100074.
- ATP + gamma-L-Glutamyl-L-cysteine + Glycine → ADP + Reduced glutathione + proton + hydrogenphosphate in the cytosol. Glutathione Synthetase (EC 6.3.2.3), encoded by WP_000593272.1 or BC08_RS21790. Rhea 13560; KEGG R00497; MetaNetX MNXR100450.
- 15(S)-HPETE(1-) + 2 Reduced glutathione ⇌ Oxidized glutathione + Water + (15S)-15-Hydroxy-5,8,11-cis-13-trans-eicosatetraenoate in the cytosol. Glutathione: 15-HPETE oxidoreductase, encoded by WP_001154193.1 or BC08_RS13845.
- 2 Reduced glutathione + Nicotinamide adenine dinucleotide phosphate ⇌ Oxidized glutathione + proton + Nicotinamide adenine dinucleotide phosphate - reduced in the cytosol. glutathione disulfide reductase (EC 1.8.1.7), encoded by BC08_RS24670. MetaNetX MNXR2826.
- 2 Reduced glutathione + Hydrogen peroxide → Oxidized glutathione + 2 Water in the cytosol. Glutathione Peroxidase (EC 1.11.1.9), encoded by (BC08_RS13845 or WP_001154193.1) or (BC08_RS13845 or WP_001154193.1). MetaNetX MNXR2828.
- (gamma-Glutamylcysteine)n-glycine + Reduced glutathione ⇌ [Glu(-Cys)]n+1-Gly + Glycine in the cytosol. Glutathione:poly(4-glutamyl-cysteinyl)glycine 4-glutamylcysteinyltransferase, encoded by WP_000595064.1.
- 5-oxoprolinate + ATP + 2 Water → ADP + L-glutamate + proton + hydrogenphosphate in the cytosol. 5-Oxoproline Amidohydrolase (ATP-Hydrolysing) (Ir) (EC 3.5.2.9), encoded by BC08_RS21735 or WP_000105566.1. MetaNetX MNXR33124.
- L-3-Cyanoalanine + L-glutamate + proton ⇌ gamma-Glutamyl-beta-cyanoalanine + Water in the cytosol. (5-Glutamyl)-peptide:amino-acid 5-glutamyltransferase (EC 2.3.2.2), encoded by BC08_RS24260. MetaNetX MNXR74185.
- L-3-Cyanoalanine + L-glutamate + 2 proton → gamma-Glutamyl-3-aminopropiononitrile + Carbon dioxide + Water in the cytosol. (5-Glutamyl)-peptide:amino-acid 5-glutamyltransferase (EC 2.3.2.2), encoded by BC08_RS24260. MetaNetX MNXR79647.
- L-cysteinylglycine + L-glutamate → Reduced glutathione + Water in the cytosol. Gamma-glutamyltransferase (EC 2.3.2.2), encoded by BC08_RS24260. MetaNetX MNXR31648.
- N1,N8-Bis(glutathionyl)spermidine + Hydroperoxide ⇌ Water + ROH + Trypanothione disulfide in the cytosol. trypanothione:hydroperoxide oxidoreductase, encoded by WP_001068682.1 or WP_000152320.1.

Genes: BC08_RS24260, WP_001018194.1, BC08_RS02345, BC08_RS00760, BC08_RS18870, BC08_RS06870, BC08_RS02890, BC08_RS29775, BC08_RS29770, WP_000133587.1, BC08_RS19550, BC08_RS01055, BC08_RS20325, WP_000611787.1, WP_001154193.1, BC08_RS13845, BC08_RS24670, WP_000593272.1, BC08_RS21790, BC08_RS21735, WP_000105566.1, WP_000595064.1, WP_001068682.1, WP_000152320.1

Subsystem: Glutathione metabolism